Phosphatidylethanolamine Biosynthesis PE(16:1(9Z)/15:0) (SMP0131372, PW133040)

Organism: Mus musculus
Category: Metabolite Pathway / Metabolic
Propagated by homology from PW016046

Reactions among these elements:
1. Ethanolamine + Adenosine triphosphate => O-Phosphoethanolamine + Adenosine diphosphate + Hydrogen Ion; catalysed by Choline/ethanolamine kinase (Chka)
2. Cytidine triphosphate + O-Phosphoethanolamine => Pyrophosphate + CDP-ethanolamine; catalysed by Ethanolamine-phosphate cytidylyltransferase (Pcyt2)
3. CDP-ethanolamine + DG(16:1(9Z)/15:0/0:0) => Cytidine monophosphate + PE(16:1(9Z)/15:0); catalysed by Choline/ethanolaminephosphotransferase
4. PC(16:1(9Z)/15:0) + L-Serine => Choline + PS(16:1(9Z)/15:0); catalysed by Phosphatidylserine synthase
5. PS(16:1(9Z)/15:0) => PE(16:1(9Z)/15:0) + Carbon dioxide; catalysed by Phosphatidylserine decarboxylase, phosphatidylserine decarboxylase

Proteins:
Ethanolamine-phosphate cytidylyltransferase (Pcyt2, Q922E4)

Metabolites:
Adenosine diphosphate; Adenosine triphosphate; Carbon dioxide; CDP-ethanolamine; Choline; Cytidine monophosphate; Cytidine triphosphate; DG(16:1(9Z)/15:0/0:0); Ethanolamine; Hydrogen Ion; L-Serine; O-Phosphoethanolamine; PC(16:1(9Z)/15:0); PE(16:1(9Z)/15:0); Phosphatidylcholine; PS(16:1(9Z)/15:0); Pyrophosphate

Summary:
Phosphatidylethanolamines (PE) are a class of phospholipids that incorporate a phosphoric acid headgroup into a diacylglycerol backbone. They are the second most abundant phospholipid in eukaryotic cell membranes, and contrary to phosphatidylcholine, it is concentrated with phosphatidylserine in the cell membrane's inner leaflet. In Homo sapiens, there exist two phosphatidylethanolamine biosynthesis pathways. In the visualization, all enzymes that are dark green in colour are membrane-localized. The first pathway synthesizes phosphatidylethanolamine from ethanolamine via the Kennedy pathway. First, the cytosol-localized enzyme choline/ethanolamine kinase catalyzes the conversion of choline into phosphocholine. Second, choline-phosphate cytidylyltransferase, localized to the endoplasmic reticulum membrane, catalyzes the conversion of phosphocholine to CDP-choline. Last, choline/ethanolaminephosphotransferase catalyzes phosphatidylcholine biosynthesis from CDP-choline. It requires either magnesium or manganese ions as cofactors. Phosphatidylethanolamine is also synthesized from phosphatidylserine at the mitochondrial inner membrane by phosphatidylserine decarboxylase. Phosphatidylserine, itself, is synthesized using a base-exchange reaction with phosphatidylcholine. This reaction is catalyzed by phosphatidylserine synthase which is located in the endoplasmic reticulum membrane.

References:
PMID 9714798, PMID 10706593, PMID 19468303, PMID 15489334, PMID 21183079, PMID 9516423, PMID 161410